One subsystem of Generated by homology with MetaCyc database (JunGeng/Microbiota-D3), a genome-scale metabolic model of Ligilactobacillus salivarius UCC118: 3 reactions and 2 genes.

1. thiamine pyrophosphokinase, EC 2.7.6.2
   ATP + thiamine → AMP + H+ + thiamine diphosphate  (system)
   Genes: YP_535511.1

2. HMP kinase;4-amino-2-methyl-5-hydroxymethylpyrimidine kinase;hydroxymethylpyrimidine (HMP) kinase, EC 2.7.1.49
   ATP + 4-amino-2-methyl-5-pyrimidinemethanol → ADP + 4-amino-2-methyl-5-(phosphooxymethyl)pyrimidine + H+  (system)
   Genes: YP_536470.1

3. 4-amino-2-methyl-5-phosphomethylpyrimidine kinase;HMP-P kinase;4-amino-2-methyl-5-hydroxymethylpyrimidine phosphate kinase;hydroxymethylpyrimidine phosphate (HMP-P) kinase, EC 2.7.4.7
   4-amino-2-methyl-5-(phosphooxymethyl)pyrimidine + ATP → ADP + 4-amino-2-methyl-5-(diphosphooxymethyl)pyrimidine  (system)
   Genes: YP_536470.1

Genes: YP_536470.1, YP_535511.1

Subsystem: thiamine salvage IV (yeast)